AGORA2 Escherichia coli P0304777 9: Pyrimidine catabolism
Organism: Escherichia coli P0304777 9
12 reactions and 7 genes.

reaction | equation | compartment | EC | gene rule | PMID
CSND: Cytosine Deaminase | cytosine + H2O + H+ => Ammonium + uracil | cytosol | 3.5.4.1 | ECP03047779_RS01680 | -
PYNP2r: Pyrimidine-Nucleoside Phosphorylase (Uracil) | phosphate + Uridine <=> alpha-D-Ribose 1-phosphate + uracil | cytosol | 2.4.2.2, 2.4.2.3 | ECP03047779_RS20470 | -
DUTPDP: DUTP Diphosphatase | dUTP + H2O => dUMP + H+ + Diphosphate | cytosol | 3.6.1.-, 3.6.1.23, 3.6.1.9 | ECP03047779_RS19235 | -
NTD1: 5-Nucleotidase (dUMP) | dUMP + H2O => Deoxyuridine + phosphate | cytosol | 3.1.3.5, 3.1.3.89 | ECP03047779_RS02385 or ECP03047779_RS14560 | -
MCSNAH1r: 5-Methylcytosine aminohydrolase | 5-Methylcytosine + H2O + H+ => Ammonium + Thymine | cytosol | 3.5.4.1 | ECP03047779_RS01680 | -
TMDPP: Thymidine Phosphorylase | phosphate + Thymidine <=> 2-Deoxy-D-ribose 1-phosphate + Thymine | cytosol | 2.4.2.2, 2.4.2.4 | ECP03047779_RS23945 | -
NTD2: 5-Nucleotidase (UMP) | H2O + UMP => phosphate + Uridine | cytosol | 3.1.3.5 | ECP03047779_RS02385 | -
NTD3: 5-Nucleotidase (dCMP) | dCMP + H2O => Deoxycytidine + phosphate | cytosol | 3.1.3.5, 3.1.3.89 | ECP03047779_RS02385 | -
DCYTD: Deoxycytidine Deaminase | Deoxycytidine + H2O + H+ => Deoxyuridine + Ammonium | cytosol | 3.5.4.5 | ECP03047779_RS11520 | -
NTD4: 5-Nucleotidase (CMP) | CMP + H2O => Cytidine + phosphate | cytosol | 3.1.3.5, 3.1.3.91 | ECP03047779_RS02385 | -
CYTD: Cytidine Deaminase | Cytidine + H2O + H+ => Ammonium + Uridine | cytosol | 3.5.4.5 | ECP03047779_RS11520 | -
NTD5: 5-Nucleotidase (dTMP) | dTMP + H2O => phosphate + Thymidine | cytosol | 3.1.3.35, 3.1.3.5, 3.1.3.89 | ECP03047779_RS02385 | -